One subsystem of Database (ssbio/AraRoot), a genome-scale metabolic model of Arabidopsis thaliana: 8 reactions and 5 genes.
The model file names no subsystems; reactions are grouped by the subsystem or pathway that their identifiers have in BiGG, VMH, KEGG or MetaCyc, so a group may be only a fragment of its pathway.

1. 2-amino-4-hydroxy-6-(D-erythro-1,2,3-trihydroxypropyl)-7,8-dihydropteridine glycolaldehyde-lyase
   2-Amino-4-hydroxy-6-(D-erythro-1,2,3-trihydroxypropyl)-7,8- → Glycolaldehyde + 2-Amino-4-hydroxy-6-hydroxymethyl-7,8-dihydropteridine  (cytosol)
   Genes: FOLB1 [AT3G11750]

2. ATP:2-amino-4-hydroxy-6-hydroxymethyl-7,8-dihydropteridine
   ATP + 2-Amino-4-hydroxy-6-hydroxymethyl-7,8-dihydropteridine → AMP + 2 H+ + 2-Amino-7,8-dihydro-4-hydroxy-6-(diphosphooxymethyl)pteridine  (cytosol)
   Genes: AT4G30000

3. 2-amino-4-hydroxy-6-hydroxymethyl-7,8-dihydropteridine-diphosphate:4-aminobenzoate 2-amino-4-hydroxydihydropteridine-6-methenyltransferase
   Dihydropteroate + Diphosphate ⇌ 4-Aminobenzoate + 2-Amino-7,8-dihydro-4-hydroxy-6-(diphosphooxymethyl)pteridine  (cytosol)
   Genes: AT4G30000

4. 4-amino-4-deoxychorismate pyruvate-lyase
   Pyruvate + H+ + 4-Aminobenzoate → 4-Amino-4-deoxychorismate  (cytosol)
   Genes: ADCL [AT5G57850]

5. chorismate:L-glutamine aminotransferase
   4-Amino-4-deoxychorismate + L-Glutamate → Chorismate + L-Glutamine  (cytosol)
   Genes: emb1997 [AT2G28880]

6. 2,5-Diaminopyrimidine nucleoside triphosphate mutase
   2,5-Diamino-6-(5'-triphosphoryl-3',4'-trihydroxy-2'-oxopentyl)- → 2,5-Diaminopyrimidine nucleoside triphosphate  (cytosol)
   Genes: AT3G07270

7. formamidopyrimidine nucleoside triphosphate amidohydrolase
   Formate + 2,5-Diaminopyrimidine nucleoside triphosphate + 2 H+ → H2O + Formamidopyrimidine nucleoside triphosphate  (cytosol)
   Genes: AT3G07270

8. GTP 8,9-hydrolase
   Formamidopyrimidine nucleoside triphosphate → H2O + GTP + H+  (cytosol)
   Genes: AT3G07270

Subsystem: Folate biosynthesis